A KEGG organism pathway
Organism: Streptomyces sp. ICC1 (Prokaryotes > Bacteria > Actinomycetota > Streptomyces)
The steps and any description are KEGG's general ones. This genome's genes are matched to them by orthology.
Only part of this genome's gene assignments is listed here.

[Reaction sequence 1 (genes listed for only part of it)]
(1) D-Glucose 1-phosphate => ADP-glucose. Reaction R00948.
(2) ADP-glucose => Amylose. Reaction R02421.
(3) Amylose => Starch. Reaction R02110.
(4) Starch => Maltodextrin. Starch + n H2O <=> (n+1) Maltodextrin (R11261, EC 3.2.1.68). Catalysed by isoamylase: glgX (DRB96_12835), glgX (DRB96_18470), glgX (DRB96_26370).
(5) Maltodextrin <=> 1-alpha-D-[(1->4)-alpha-D-Glucosyl](n-1)-alpha-D-glucopyranoside (R01824, EC 5.4.99.15). Catalysed by (1->4)-alpha-D-glucan 1-alpha-D-glucosylmutase: treY (DRB96_26380).
(6) 1-alpha-D-[(1->4)-alpha-D-Glucosyl](n-1)-alpha-D-glucopyranoside => alpha,alpha-Trehalose. 1-alpha-D-[(1->4)-alpha-D-Glucosyl](n-1)-alpha-D-glucopyranoside + H2O <=> alpha,alpha-Trehalose + Maltodextrin (R11256, EC 3.2.1.141). Catalysed by maltooligosyltrehalose trehalohydrolase: treZ (DRB96_26400).

[Further reactions]
  D-Glucose 1-phosphate => UDP-glucose. UTP + D-Glucose 1-phosphate <=> Diphosphate + UDP-glucose (R00289, EC 2.7.7.9). Catalysed by UTP--glucose-1-phosphate uridylyltransferase: galU (DRB96_24200).
  Starch => D-Glucose 1-phosphate. Starch + Orthophosphate <=> Amylose + D-Glucose 1-phosphate (R02111, EC 2.4.1.1). Catalysed by glycogen phosphorylase: DRB96_17680.
  alpha,alpha'-Trehalose 6-phosphate => alpha,alpha-Trehalose. alpha,alpha'-Trehalose 6-phosphate + H2O <=> alpha,alpha-Trehalose + Orthophosphate (R02778, EC 3.1.3.12). Catalysed by trehalose 6-phosphate phosphatase: otsB (DRB96_21675).
  Cellobiose => D-Glucose. Cellobiose + H2O <=> 2 D-Glucose (R00306, EC 3.2.1.21). Catalysed by beta-glucosidase: DRB96_00710; beta-glucosidase: DRB96_28315.
  Cellulose => Cellodextrin. Cellulose + H2O <=> Cellulose + Cellodextrin (R11307, EC 3.2.1.4). Catalysed by endoglucanase: DRB96_05570.
  Cellodextrin => Cellobiose + D-Glucose. Cellodextrin + (n-2) H2O <=> (n-2) D-Glucose + Cellobiose (R02887, EC 3.2.1.21). Catalysed by beta-glucosidase: DRB96_00710; beta-glucosidase: DRB96_28315.
  Cellodextrin <=> Cellobiose (R11308, EC 3.2.1.4). Catalysed by endoglucanase: DRB96_05570.
  Starch <=> Dextrin + Maltose (R02112, EC 3.2.1.1). Catalysed by maltose alpha-D-glucosyltransferase / alpha-amylase: treS (DRB96_17690).
  Maltose => D-Glucose. Maltose + H2O <=> 2 D-Glucose (R00028, EC 3.2.1.20). Catalysed by alpha-glucosidase: DRB96_03085.
  Maltose <=> alpha,alpha-Trehalose (R01557, EC 5.4.99.16). Catalysed by maltose alpha-D-glucosyltransferase / alpha-amylase: treS.
  Maltodextrin => Maltose. Maltodextrin + H2O <=> Maltose (R11262, EC 3.2.1.1). Catalysed by maltose alpha-D-glucosyltransferase / alpha-amylase: treS.
  Sucrose => D-Glucose + D-Fructose. Sucrose + H2O <=> D-Fructose + D-Glucose (R00801, EC 3.2.1.20). Catalysed by alpha-glucosidase: DRB96_03085.
  D-Fructose => D-Fructose 6-phosphate. ATP + D-Fructose <=> ADP + D-Fructose 6-phosphate (R00760, EC 2.7.1.4). Catalysed by fructokinase: DRB96_28055.
  beta-D-Glucoside => D-Glucose. beta-D-Glucoside + H2O <=> D-Glucose + ROH (R03527, EC 3.2.1.21). Catalysed by beta-glucosidase: DRB96_00710; beta-glucosidase: DRB96_28315.

This pathway is Starch and sucrose metabolism - Streptomyces sp. ICC1.
KEGG pathway stii00500
Class: Metabolism > Carbohydrate metabolism
